Pantoea.dispersa_14_model (LanCong07/maize), a genome-scale metabolic model of Pantoea dispersa: subsystems with one or two reactions
The model file names no subsystems; reactions are grouped by the subsystem or pathway that their identifiers have in BiGG, VMH, KEGG or MetaCyc, so a group may be only a fragment of its pathway.

- D-Glycerate 2-phosphate [extracellular space] + H+ [extracellular space] → D-Glycerate 2-phosphate [cytosol] + H+ [cytosol]. D Glycerate 2 phosphate transport inout via proton symport, no gene assigned.
Subsystem: 2PG transport

- ATP + D-Galactose → ADP + D-Galactose 6-phosphate + H+ in the cytosol. A6PAG, no gene assigned.
Subsystem: Fructose and mannose metabolism

- NAD+ + Palmitoyl-CoA (n-C16:0CoA) ⇌ H+ + Trans-Hexadec-2-enoyl-CoA + NADH in the cytosol. Acyl-CoA dehydrogenase (hexadecanoyl-CoA), encoded by bin1_SPAdes_re_assembly_contigs_fa_61.
Subsystem: Lipids

- 2-Oxoglutarate + L-Alanine ⇌ L-Glutamate + Pyruvate in the cytosol. L-alanine transaminase (EC 2.6.1.2), encoded by bin1_SPAdes_re_assembly_contigs_fa_34.
Subsystem: Alanine and Aspartate Metabolism

- D-Glyceraldehyde + H+ + NADPH ⇌ Glycerol + NADP+ in the cytosol. Alcohol dehydrogenase  glycerol  NADP (EC 1.1.1.2, 1.1.1.21, 1.1.1.372, 1.1.1.72), no gene assigned.
Subsystem: Glycerolipid metabolism

- 2-Demethylmenaquinol 8 + S-Adenosyl-L-methionine → S-Adenosyl-L-homocysteine + 3 H+ + Menaquinone 8 in the cytosol. AMMQLT8_2, no gene assigned.
Subsystem: Ubiquinone and other terpenoid-quinone biosynthesis

- Cys Gly + H2O → L-Cysteine + Glycine in the cytosol. Alanyl aminopeptidase (cys-gly) (EC 3.4.11.1, 3.4.11.2, 3.4.11.23, 3.4.13.-, 3.4.13.18), encoded by bin1_SPAdes_re_assembly_contigs_fa_52.
Subsystem: Cysteine Metabolism

- L-Arginine + ATP ⇌ ADP + L Arginine phosphate + H+ in the cytosol. ATPL arginine N phosphotransferase (EC 2.7.3.3), no gene assigned.
Subsystem: Amino acids and related molecules

- Cellobiose + H2O ⇌ 2 D-Glucose in the cytosol. Beta-glucosidase (EC 3.2.1.21, 3.2.1.74), no gene assigned.
Subsystem: Starch and sucrose metabolism

- CoA + 4 H+ + O-Succinylbenzoyl-CoA ⇌ Benzoyl-CoA + Succinyl-CoA in the cytosol. Benzoylsuccinyl-CoA thiolase, no gene assigned.
- Benzoate + 4 H+ + Succinyl-CoA ⇌ Benzoyl-CoA + Succinate in the cytosol. Succinyl:benzoate CoA transferase, no gene assigned.
Subsystem: Aromatic Compound degradation

- H2O [cytosol] + 4 UDPglucose [cytosol] → Cellulose (n=4 repeating units) [periplasm] + 4 H+ [cytosol] + 4 UDP [cytosol]. Cellulose synthase  UDP forming, encoded by bin1_SPAdes_re_assembly_contigs_fa_26.
Subsystem: Cell Envelope Biosynthesis, Cellulose Metabolism

- Cellobiose + Phosphate ⇌ D-Glucose 1-phosphate + D-Glucose in the cytosol. Cellobiose phosphorylase (EC 2.4.1.20), no gene assigned.
Subsystem: Cellulose Metabolism

- Choline + NAD+ → Betaine aldehyde + H+ + NADH in the cytosol. Choline dehydrogenase (EC 1.1.1.1), encoded by bin1_SPAdes_re_assembly_contigs_fa_37.
Subsystem: Other Amino Acid Metabolism

- CMP + CTP ⇌ 2 CDP in the cytosol. Adenylate kinase, no gene assigned.
Subsystem: Nucleotides

- Formaldehyde [cytosol] + H+ [periplasm] → Formaldehyde [extracellular space] + H+ [cytosol]. Formaldehyde extrusion pump, encoded by bin1_SPAdes_re_assembly_contigs_fa_36.
Subsystem: Transport, solvent extrusion

- Formate + NAD+ → CO2 + NADH in the cytosol. Formate dehydrogenase (EC 1.2.1.2), encoded by bin1_SPAdes_re_assembly_contigs_fa_39.
Subsystem: Methane metabolism

- Iron (Fe3+) + Pyoverdine P putida specific ⇌ Ferrypyoverdine P putida KT2440 specific in the extracellular space. Ferripyoverdine complex formation  P putida KT2440 specific, spontaneous (no gene).
Subsystem: Iron uptake and metabolism

- L-Glutamate + H2O + NADP+ ⇌ 2-Oxoglutarate + H+ + NADPH + Ammonium in the cytosol. Glutamate dehydrogenase (NADP) (EC 1.4.1.13, 1.4.1.3, 1.4.1.4), no gene assigned.
Subsystem: Glutamate metabolism

- Glycine + NAD+ + 5,6,7,8-Tetrahydrofolate → CO2 + 5,10-Methylenetetrahydrofolate + NADH + Ammonium in the cytosol. Glycine Cleavage System (EC 1.4.4.2, 1.8.1.4, 2.1.2.10), encoded by bin1_SPAdes_re_assembly_contigs_fa_58.
Subsystem: Folate Metabolism

- ATP [cytosol] + H2O [cytosol] + L-Homocysteine [periplasm] → ADP [cytosol] + H+ [cytosol] + L-Homocysteine [cytosol] + Phosphate [cytosol]. L hcys L transport via ABC system  periplasm, no gene assigned.
Subsystem: Transport, ABC system

- Acetoacetyl-CoA + Acetyl-CoA + H2O → CoA + H+ + Hydroxymethylglutaryl CoA in the cytosol. Hydroxymethylglutaryl CoA synthase (EC 2.3.3.10), no gene assigned.
Subsystem: Cholesterol metabolism

- L-Malate + NADP+ → CO2 + NADPH + Pyruvate in the cytosol. Malic enzyme (NADP) (EC 1.1.1.40), encoded by bin1_SPAdes_re_assembly_contigs_fa_41.
Subsystem: Anaplerotic Reactions

- FADH2 + H+ + 5,10-Methylenetetrahydrofolate → 5-Methyltetrahydrofolate + FAD in the cytosol. 5,10-methylenetetrahydrofolate reductase (FADH2) (EC 1.7.99.5), no gene assigned.
Subsystem: Vitamins and Cofactor Biosynthesis

- H2O + NAD+ ⇌ AMP + NMN + 2 H+ in the cytosol. NAD diphosphatase, peroxisomal, no gene assigned.
Subsystem: Lipid Metabolism

- DTTP + NAD+ → DTDP + H+ + NADP+ in the cytosol. NAD kinase  dTTP (EC 2.7.1.23), no gene assigned.
Subsystem: Nucleotides and nucleic acids

- 3-Methyl-2-oxobutanoate + CoA + NAD+ → CO2 + Isobutyryl-CoA + NADH in the cytosol. 2-oxoisovalerate dehydrogenase (acylating; 3-methyl-2-oxobutanoate) (EC 1.2.1.25), no gene assigned.
Subsystem: Valine, leucine and isoleucine degradation

- Isobutyryl-CoA + Phosphate → CoA + Isobutanoylphosphate in the cytosol. PIBT, no gene assigned.
- ADP + H+ + Isobutanoylphosphate → ATP + Isobutyric acid in the cytosol. SR3, no gene assigned.
Subsystem: Stickland Reaction

- 47 GDP + Polyphosphate 50 → 47 GTP + Inorganic triphosphate in the cytosol. Polyphosphate utilization  GDP dependent, no gene assigned.
- 47 ATP + Inorganic triphosphate ⇌ 47 ADP + Polyphosphate 50 in the cytosol. Polyphosphate kinase  PolyP synthesis, no gene assigned.
Subsystem: Inorganic polyphosphates metabolism

- Hydrogen peroxide + Methanol → Formaldehyde + 2 H2O in the cytosol. Peroxidase (multiple substrates) (EC 1.11.1.21, 1.11.1.6, 1.11.1.7), no gene assigned.
Subsystem: Redox Metabolism

- ATP + 2-(Formamido)-N1-(5-phospho-D-ribosyl)acetamidine → ADP + 5-amino-1-(5-phospho-D-ribosyl)imidazole + Phosphate + H+ in the cytosol. Phosphoribosylformylglycinamidine cyclo-ligase (EC 6.3.3.1), no gene assigned.
Subsystem: Purine metabolism (De novo)

- ATP + Alpha-D-Ribose 5-phosphate ⇌ AMP + H+ + 5-Phospho-alpha-D-ribose 1-diphosphate in the cytosol. Phosphoribosylpyrophosphate synthetase (EC 2.7.6.1), no gene assigned.
Subsystem: Histidine metabolism

- NADP+ + Quinate ⇌ 3-Dehydroquinate + H+ + NADPH in the cytosol. Quinate dehydrogenase  NADP, no gene assigned.
- 3-Dehydroshikimate + H+ + NADH → NAD+ + Shikimate in the cytosol. SKDH_1, no gene assigned.
Subsystem: Phenylalanine, tyrosine and tryptophan biosynthesis

- H2O + O2 + Sarcosine → Formaldehyde + Glycine + Hydrogen peroxide in the cytosol. Sarcosine oxidase (EC 1.5.3.1), no gene assigned.
Subsystem: Glycine and Serine Metabolism

- L-Malate [cytosol] + Succinate [extracellular space] ⇌ L-Malate [extracellular space] + Succinate [cytosol]. SUCMALt, no gene assigned.
Subsystem: MAL transport

- Folate + 2 H+ + 2 NADH → 2 NAD+ + 5,6,7,8-Tetrahydrofolate in the cytosol. 5,6,7,8-Tetrahydrofolate:NAD+ oxidoreductase (EC 1.5.1.3), no gene assigned.
Subsystem: Folate biosynthesis

- H2O + Thiamin monophosphate → Phosphate + Thiamin in the cytosol. Thiamin phosphatase (EC 3.1.3.2), no gene assigned.
Subsystem: Thiamine metabolism

- L-Cysteine + 1-deoxy-D-xylulose + L-Tyrosine → 4-Hydroxy-benzyl alcohol + 4-Methyl-5-(2-hydroxyethyl)-thiazole + CO2 + H2O + 2 H+ + Ammonium + Pyruvate in the cytosol. THZSN, no gene assigned.
Subsystem: Thiamin Biosynthesis

- DUMP + H+ + 5,10-Methylenetetrahydrofolate + NADPH → DTMP + NADP+ + 5,6,7,8-Tetrahydrofolate in the cytosol. Thymidylate synthase (FAD dependent) (EC 2.1.1.148), no gene assigned.
Subsystem: Pyrimidine metabolism

- H2O [cytosol] + Phosphoenolpyruvate [cytosol] + UDP-N-acetyl-3-O-(1-carboxyvinyl)-D-glucosamine [extracellular space] → 3 H+ [cytosol] + Phosphate [cytosol] + Pyruvate [cytosol] + UDP-N-acetyl-3-O-(1-carboxyvinyl)-D-glucosamine [cytosol]. UACCpts, no gene assigned.
Subsystem: PEP-dependent transporter

- H2O + UDP-N-acetyl-D-glucosamine ⇌ N-Acetyl-D-mannosamine + H+ + UDP in the cytosol. UDP-N-acetyl-D-glucosamine 2-epimerase (Hydrolysis) (EC 3.2.1.183, 5.1.3.14, 5.1.3.7), no gene assigned.
Subsystem: Aminosugar metabolism

- ATP + H2O → ADP + H+ + Phosphate in the cytosol. ATP maintenance requirement (EC 3.6.1.15, 3.6.1.3, 3.6.1.5), no gene assigned.
Subsystem: Biomass and maintenance functions